B_producta (DriesClose/Validation-PaRMMoSaHN): 4-hydroxyacetophenone degradation
Organism: an organism or community that the file does not name
4 reactions and 1 gene.

reaction | equation | compartment | EC | gene rule | PMID
rxn03551_c0: 4-Hydroxymuconic-semialdehyde:NAD+ oxidoreductase | H2O + NAD + 4-Hydroxymuconic semialdehyde -> 2 H+ + NADH + Maleylacetate | cytosol | 1.2.1.61 | OCPOBL_13455 | -
rxn02141_c0: 3-oxoadipate:NAD+ oxidoreductase | H+ + NADH + Maleylacetate -> NAD + 3-Oxoadipate | cytosol | 1.3.1.32 | OCPOBL_13455 | -
rxn02142_c0: 3-oxoadipate:NADP+ oxidoreductase | H+ + NADPH + Maleylacetate -> NADP + 3-Oxoadipate | cytosol | 1.3.1.32 | OCPOBL_13455 | -
rxn16086_c0: maleylacetate reductase | H+ + NADH + 5-Methylmaleylacetate -> NAD + 2-Methyl-3-oxoadipate | cytosol | 1.3.1.32 | OCPOBL_13455 | -